1316410.3 (emmamglass/PATHGENN): Benzoate degradation
Organism: Streptococcus sp. HSISS1
4 reactions and 5 genes.
The model file names no subsystems; reactions are grouped by the subsystem or pathway that their identifiers have in BiGG, VMH, KEGG or MetaCyc, so a group may be only a fragment of its pathway.
Identifiers like egv:EGCR1_08680 are KEGG genes, often of other species, which seem to stand in for this genome's matching genes.

1. Catechol:oxygen 2,3-oxidoreductase(decyclizing), EC 1.13.11.2
   Catechol + O2 → 2-Hydroxymuconic semialdehyde + H+  (cytosol)
   Genes: egv:EGCR1_08680 or strs:SSAL8618_06825

2. 2,3-dihydroxybenzenesulfonate 2,3-dioxygenase, EC 1.13.11.2
   3-Sulfocatechol + H2O + O2 → 2-Hydroxymuconate + 2 H+ + Sulfite  (cytosol)
   Genes: egv:EGCR1_08680 or strs:SSAL8618_06825

3. 4-oxalocrotonate tautomerase, EC 5.3.2.-, 5.3.2.6
   2-Hydroxymuconate ⇌ 4-Oxalocrotonate  (cytosol)
   Genes: sga:GALLO_1032

4. 4-Carboxymethylbut-3-en-4-olide enol-lactonohydrolase, EC 3.1.1.24
   3-oxoadipate-enol-lactone + H2O ⇌ 3-Oxoadipate + H+  (cytosol)
   Genes: stf:Ssal_01611 or mhi:Mhar_0725

Genes: egv:EGCR1_08680, strs:SSAL8618_06825, sga:GALLO_1032, stf:Ssal_01611, mhi:Mhar_0725